A KEGG organism pathway
Organism: Selenomonas sp. TAMA-11512 (Prokaryotes > Bacteria > other Bacillota > Selenomonas)
Projected from a reference pathway through KEGG orthologs, so not all of it need apply to this organism.
Only part of this genome's gene assignments is listed here.

## Reaction sequence 1
Step 1: IMP => Xanthosine 5'-phosphate. IMP + NAD+ + H2O <=> Xanthosine 5'-phosphate + NADH + H+ (R01130, EC 1.1.1.205). Catalysed by IMP dehydrogenase: TAMA11512_11860.
Step 2: Xanthosine 5'-phosphate => GMP. ATP + Xanthosine 5'-phosphate + Ammonia <=> AMP + Diphosphate + GMP (R01230, EC 6.3.5.2). Catalysed by GMP synthase (glutamine-hydrolysing): guaA (TAMA11512_04050). Alternatively: ATP + Xanthosine 5'-phosphate + L-Glutamine + H2O <=> AMP + Diphosphate + GMP + L-Glutamate (R01231, EC 6.3.5.2). Catalysed by GMP synthase (glutamine-hydrolysing): guaA.
Step 3: GMP <=> GDP. ATP + GMP <=> ADP + GDP (R00332, EC 2.7.4.8). Catalysed by guanylate kinase: TAMA11512_00110, gmk (TAMA11512_07170).
Step 4: GDP <=> GTP. ATP + GDP <=> ADP + GTP (R00330, EC 2.7.4.6). Catalysed by nucleoside-diphosphate kinase: ndk (TAMA11512_14520).

## Reaction sequence 2
Step 1: UMP <=> UDP. ATP + UMP <=> ADP + UDP (R00158, EC 2.7.4.22). Catalysed by uridylate kinase: pyrH (TAMA11512_09510).
Step 2: UDP <=> UTP. ATP + UDP <=> ADP + UTP (R00156, EC 2.7.4.6). Catalysed by nucleoside-diphosphate kinase: ndk.
Step 3: UTP => CTP. ATP + UTP + Ammonia <=> ADP + Orthophosphate + CTP (R00571, EC 6.3.4.2). Catalysed by CTP synthase: TAMA11512_06140. Alternatively: ATP + UTP + L-Glutamine + H2O <=> ADP + Orthophosphate + CTP + L-Glutamate (R00573, EC 6.3.4.2). Catalysed by CTP synthase: TAMA11512_06140.
Step 4: CTP <=> CDP. ATP + CDP <=> ADP + CTP (R00570, EC 2.7.4.6). Catalysed by nucleoside-diphosphate kinase: ndk.

## Reaction sequence 3
Step 1: IMP => N6-(1,2-Dicarboxyethyl)-AMP. GTP + IMP + L-Aspartate <=> GDP + Orthophosphate + N6-(1,2-Dicarboxyethyl)-AMP (R01135, EC 6.3.4.4). Catalysed by adenylosuccinate synthase: TAMA11512_03860.
Step 2: N6-(1,2-Dicarboxyethyl)-AMP => AMP. N6-(1,2-Dicarboxyethyl)-AMP <=> Fumarate + AMP (R01083, EC 4.3.2.2). Catalysed by adenylosuccinate lyase: purB (TAMA11512_03870).
Step 3: AMP <=> ADP. ATP + AMP <=> 2 ADP (R00127, EC 2.7.4.3). Catalysed by adenylate kinase: TAMA11512_15990.
Step 4: ADP <=> ATP. ATP + NDP <=> ADP + Nucleoside triphosphate (R00331, EC 2.7.4.6). Catalysed by nucleoside-diphosphate kinase: ndk.

## Reaction sequence 4 (genes listed for only part of it)
Step 1: UDP <=> dUDP. Reaction R02018.
Step 2: dUDP <=> dUTP. ATP + dUDP <=> ADP + dUTP (R02331, EC 2.7.4.6). Catalysed by nucleoside-diphosphate kinase: ndk.
Step 3: dUTP => dUMP. dUTP + H2O <=> dUMP + Diphosphate (R02100, EC 3.6.1.23). Catalysed by dUTP diphosphatase: TAMA11512_13260.
Step 4: dUMP => dTMP. 5,10-Methylenetetrahydrofolate + dUMP + NADPH + H+ <=> Tetrahydrofolate + dTMP + NADP+ (R06613, EC 2.1.1.148). Catalysed by thymidylate synthase (FAD): thyX (TAMA11512_17140).
Step 5: dTMP => dTDP. ATP + dTMP <=> ADP + dTDP (R02094, EC 2.7.4.9). Catalysed by dTMP kinase: TAMA11512_21150.
Step 6: dTDP <=> dTTP. ATP + dTDP <=> ADP + dTTP (R02093, EC 2.7.4.6). Catalysed by nucleoside-diphosphate kinase: ndk.

## Reaction sequence 5 (genes listed for only part of it)
Step 1: ADP => dADP. Reaction R02017.
Step 2: dADP <=> dATP. ATP + dADP <=> ADP + dATP (R01137, EC 2.7.4.6). Catalysed by nucleoside-diphosphate kinase: ndk.
Step 3: New starting compound: GDP => dGDP. Reaction R02019.
Step 4: dGDP <=> dGTP. ATP + dGDP <=> ADP + dGTP (R01857, EC 2.7.4.6). Catalysed by nucleoside-diphosphate kinase: ndk.
Step 5: New starting compound: CDP => dCDP. Reaction R02024.
Step 6: dCDP <=> dCTP. ATP + dCDP <=> ADP + dCTP (R02326, EC 2.7.4.6). Catalysed by nucleoside-diphosphate kinase: ndk.
Step 7: New starting compound: UDP <=> dUDP. Reaction R02018.
Step 8: dUDP <=> dUTP. Reaction R02331 (ndk), as in step 2 of reaction sequence 4.

## Reaction sequence 6 (genes listed for only part of it)
Step 1: GMP => Guanosine. GMP + H2O <=> Guanosine + Orthophosphate (R01227, EC 3.1.3.5). Catalysed by 5'/3'-nucleotidase: surE (TAMA11512_12340); 5'-nucleotidase / UDP-sugar diphosphatase: TAMA11512_16760.
Step 2: Guanosine <=> Guanine. Guanosine + Orthophosphate <=> Guanine + alpha-D-Ribose 1-phosphate (R02147, EC 2.4.2.1). Catalysed by purine-nucleoside phosphorylase: deoD_1 (TAMA11512_03930), deoD_2 (TAMA11512_15270).
Step 3: Guanine => Xanthine. Reaction R01676.
Step 4: Xanthine => Urate. Reaction R02103 or R02107.

## Further reactions
* IMP => Inosine. IMP + H2O <=> Inosine + Orthophosphate (R01126, EC 3.1.3.5). Catalysed by 5'/3'-nucleotidase: surE; 5'-nucleotidase / UDP-sugar diphosphatase: TAMA11512_16760.
* AMP => Adenosine. AMP + H2O <=> Adenosine + Orthophosphate (R00183, EC 3.1.3.5). Catalysed by 5'/3'-nucleotidase: surE; 5'-nucleotidase / UDP-sugar diphosphatase: TAMA11512_16760.
* Inosine <=> Hypoxanthine. Inosine + Orthophosphate <=> Hypoxanthine + alpha-D-Ribose 1-phosphate (R01863, EC 2.4.2.1). Catalysed by purine-nucleoside phosphorylase: deoD_1, deoD_2.
* Adenine => Hypoxanthine. Adenine + H2O <=> Hypoxanthine + Ammonia (R01244, EC 3.5.4.2). Catalysed by adenine deaminase: TAMA11512_00840.
* Hypoxanthine => IMP. IMP + Diphosphate <=> Hypoxanthine + 5-Phospho-alpha-D-ribose 1-diphosphate (R01132, EC 2.4.2.8). Catalysed by hypoxanthine phosphoribosyltransferase: hpt (TAMA11512_06850).
* dGTP => Deoxyguanosine. dGTP + H2O <=> Deoxyguanosine + Triphosphate (R01856, EC 3.1.5.1). Catalysed by dGTPase: TAMA11512_05920.
* dGMP => Deoxyguanosine. dGMP + H2O <=> Deoxyguanosine + Orthophosphate (R01968, EC 3.1.3.5). Catalysed by 5'/3'-nucleotidase: surE; 5'-nucleotidase / UDP-sugar diphosphatase: TAMA11512_16760.
* Deoxyguanosine <=> Guanine. Deoxyguanosine + Orthophosphate <=> Guanine + 2-Deoxy-D-ribose 1-phosphate (R01969, EC 2.4.2.1). Catalysed by purine-nucleoside phosphorylase: deoD_1, deoD_2.
* Guanine => GMP. GMP + Diphosphate <=> Guanine + 5-Phospho-alpha-D-ribose 1-diphosphate (R01229, EC 2.4.2.8). Catalysed by hypoxanthine phosphoribosyltransferase: hpt.
* dGMP <=> dGDP. ATP + dGMP <=> ADP + dGDP (R02090, EC 2.7.4.8). Catalysed by guanylate kinase: TAMA11512_00110, gmk.
* Uracil => UMP. UMP + Diphosphate <=> Uracil + 5-Phospho-alpha-D-ribose 1-diphosphate (R00966, EC 2.4.2.9). Catalysed by uracil phosphoribosyltransferase: upp (TAMA11512_20240); pyrimidine operon attenuation protein / uracil phosphoribosyltransferase: pyrR (TAMA11512_08100).
* UMP => Uridine. UMP + H2O <=> Uridine + Orthophosphate (R00963, EC 3.1.3.5). Catalysed by 5'/3'-nucleotidase: surE; 5'-nucleotidase / UDP-sugar diphosphatase: TAMA11512_16760.
* Uridine => UMP. ATP + Uridine <=> ADP + UMP (R00964, EC 2.7.1.48). Catalysed by uridine kinase: TAMA11512_11920.
* Uridine => UMP. GTP + Uridine <=> GDP + UMP (R00968, EC 2.7.1.48). Catalysed by uridine kinase: TAMA11512_11920.
* Uridine <=> Uracil. Uridine + Orthophosphate <=> Uracil + alpha-D-Ribose 1-phosphate (R01876, EC 2.4.2.2). Catalysed by pyrimidine-nucleoside phosphorylase: TAMA11512_15250.
* CMP => Cytidine. CMP + H2O <=> Cytidine + Orthophosphate (R00511, EC 3.1.3.5). Catalysed by 5'/3'-nucleotidase: surE; 5'-nucleotidase / UDP-sugar diphosphatase: TAMA11512_16760.
* Cytidine => CMP. ATP + Cytidine <=> ADP + CMP (R00513, EC 2.7.1.48). Catalysed by uridine kinase: TAMA11512_11920.
* CMP <=> CDP. ATP + CMP <=> ADP + CDP (R00512, EC 2.7.4.25). Catalysed by CMP/dCMP kinase: cmk (TAMA11512_11080).
* Cytidine => CMP. GTP + Cytidine <=> GDP + CMP (R00517, EC 2.7.1.48). Catalysed by uridine kinase: TAMA11512_11920.
* Cytidine => Uridine. Cytidine + H2O <=> Uridine + Ammonia (R01878, EC 3.5.4.5). Catalysed by cytidine deaminase: TAMA11512_02000.
* Cytidine <=> Cytosine. Cytidine + Orthophosphate <=> Cytosine + alpha-D-Ribose 1-phosphate (R02296, EC 2.4.2.2). Catalysed by pyrimidine-nucleoside phosphorylase: TAMA11512_15250.
* dCMP => dUMP. dCMP + H2O <=> dUMP + Ammonia (R01663, EC 3.5.4.12). Catalysed by dCMP deaminase: TAMA11512_05790.
* dUMP => dUDP. ATP + dUMP <=> ADP + dUDP (R02098, EC 2.7.4.9). Catalysed by dTMP kinase: TAMA11512_21150.
* dUMP => Deoxyuridine. dUMP + H2O <=> Deoxyuridine + Orthophosphate (R02102, EC 3.1.3.5). Catalysed by 5'/3'-nucleotidase: surE; 5'-nucleotidase / UDP-sugar diphosphatase: TAMA11512_16760.
* dCMP => Deoxycytidine. dCMP + H2O <=> Deoxycytidine + Orthophosphate (R01664, EC 3.1.3.5). Catalysed by 5'/3'-nucleotidase: surE; 5'-nucleotidase / UDP-sugar diphosphatase: TAMA11512_16760.
* dCMP <=> dCDP. ATP + dCMP <=> ADP + dCDP (R01665, EC 2.7.4.25). Catalysed by CMP/dCMP kinase: cmk.
* Deoxycytidine => Deoxyuridine. Deoxycytidine + H2O <=> Deoxyuridine + Ammonia (R02485, EC 3.5.4.5). Catalysed by cytidine deaminase: TAMA11512_02000.
* dTMP => Thymidine. dTMP + H2O <=> Thymidine + Orthophosphate (R01569, EC 3.1.3.5). Catalysed by 5'/3'-nucleotidase: surE; 5'-nucleotidase / UDP-sugar diphosphatase: TAMA11512_16760.
* Thymidine <=> Thymine. Thymidine + Orthophosphate <=> Thymine + 2-Deoxy-D-ribose 1-phosphate (R01570, EC 2.4.2.2). Catalysed by pyrimidine-nucleoside phosphorylase: TAMA11512_15250.
* Adenosine <=> Adenine. Adenosine + Orthophosphate <=> Adenine + alpha-D-Ribose 1-phosphate (R01561, EC 2.4.2.1). Catalysed by purine-nucleoside phosphorylase: deoD_1, deoD_2.
* Xanthine => Xanthosine 5'-phosphate. Xanthosine 5'-phosphate + Diphosphate <=> Xanthine + 5-Phospho-alpha-D-ribose 1-diphosphate (R02142, EC 2.4.2.8). Catalysed by hypoxanthine phosphoribosyltransferase: hpt.
* Xanthosine 5'-phosphate => Xanthosine. Xanthosine 5'-phosphate + H2O <=> Xanthosine + Orthophosphate (R02719, EC 3.1.3.5). Catalysed by 5'/3'-nucleotidase: surE; 5'-nucleotidase / UDP-sugar diphosphatase: TAMA11512_16760.
* Xanthosine <=> Xanthine. Xanthosine + Orthophosphate <=> Xanthine + alpha-D-Ribose 1-phosphate (R02297, EC 2.4.2.1). Catalysed by purine-nucleoside phosphorylase: deoD_1, deoD_2.
* ATP => dATP. ATP + Formate <=> dATP + CO2 + H2O (R11634, EC 1.1.98.6). Catalysed by ribonucleoside-triphosphate reductase (formate): TAMA11512_07290.
* GTP => dGTP. GTP + Formate <=> dGTP + CO2 + H2O (R11633, EC 1.1.98.6). Catalysed by ribonucleoside-triphosphate reductase (formate): TAMA11512_07290.
* UTP => dUTP. UTP + Formate <=> dUTP + CO2 + H2O (R11635, EC 1.1.98.6). Catalysed by ribonucleoside-triphosphate reductase (formate): TAMA11512_07290.
* CTP => dCTP. CTP + Formate <=> dCTP + CO2 + H2O (R11636, EC 1.1.98.6). Catalysed by ribonucleoside-triphosphate reductase (formate): TAMA11512_07290.
* XTP => Xanthosine 5'-phosphate. XTP + H2O <=> Xanthosine 5'-phosphate + Diphosphate (R02720, EC 3.6.1.66). Catalysed by XTP/dITP diphosphohydrolase: TAMA11512_14210.
* dIDP <=> dITP. ATP + dIDP <=> ADP + dITP (R03530, EC 2.7.4.6). Catalysed by nucleoside-diphosphate kinase: ndk.
* dITP => 2'-Deoxyinosine 5'-phosphate. dITP + H2O <=> 2'-Deoxyinosine 5'-phosphate + Diphosphate (R03531, EC 3.6.1.66). Catalysed by XTP/dITP diphosphohydrolase: TAMA11512_14210.
* 2'-Deoxyinosine 5'-phosphate => Deoxyinosine. 2'-Deoxyinosine 5'-phosphate + H2O <=> Deoxyinosine + Orthophosphate (R12958, EC 3.1.3.5). Catalysed by 5'/3'-nucleotidase: surE; 5'-nucleotidase / UDP-sugar diphosphatase: TAMA11512_16760.
* Deoxyinosine <=> Hypoxanthine. Deoxyinosine + Orthophosphate <=> Hypoxanthine + 2-Deoxy-D-ribose 1-phosphate (R02748, EC 2.4.2.1). Catalysed by purine-nucleoside phosphorylase: deoD_1, deoD_2.
* IDP <=> ITP. ATP + IDP <=> ADP + ITP (R00722, EC 2.7.4.6). Catalysed by nucleoside-diphosphate kinase: ndk.
* dAMP <=> dADP. ATP + dAMP <=> ADP + dADP (R01547, EC 2.7.4.3). Catalysed by adenylate kinase: TAMA11512_15990.
* dAMP => Deoxyadenosine. dAMP + H2O <=> Deoxyadenosine + Orthophosphate (R02088, EC 3.1.3.5). Catalysed by 5'/3'-nucleotidase: surE; 5'-nucleotidase / UDP-sugar diphosphatase: TAMA11512_16760.
* Deoxyadenosine <=> Adenine. Deoxyadenosine + Orthophosphate <=> Adenine + 2-Deoxy-D-ribose 1-phosphate (R02557, EC 2.4.2.1). Catalysed by purine-nucleoside phosphorylase: deoD_1, deoD_2.

The pathway described above: Nucleotide metabolism - Selenomonas sp. TAMA-11512
KEGG pathway selm01232
Class: Pathway map

## Modules complete in this genome
* Adenine ribonucleotide biosynthesis, IMP => ADP,ATP (M00049)
* Guanine ribonucleotide biosynthesis, IMP => GDP,GTP (M00050)
* Pyrimidine ribonucleotide biosynthesis, UMP => UDP/UTP,CDP/CTP (M00052)
